KBase model GCF_000025945.1: Fatty acid biosynthesis
Organism: Desulfotalea psychrophila LSv54
29 reactions and 17 genes.
The model file names no subsystems; reactions are grouped by the subsystem or pathway that their identifiers have in BiGG, VMH, KEGG or MetaCyc, so a group may be only a fragment of its pathway.

1. biotin-carboxyl-carrier-protein:carbon-dioxide ligase (ADP-forming), EC 6.3.4.14
   ATP + H2CO3 + Holo-[carboxylase] <=> ADP + Phosphate + H+ + Carboxybiotin-carboxyl-carrier protein  (cytosol)
   Genes: DP_RS09240
   KEGG R04385

2. Dodecanoyl-[acyl-carrier protein]:malonyl-CoA C-acyltransferase(decarboxylating, oxoacyl- and enoyl-reducing), EC 1.3.1.9, 2.3.1.86
   NADH + 2 H+ + (2E)-Dodecenoyl-[acp] => NAD + Dodecanoyl-ACP  (cytosol)
   Genes: DP_RS04645 and DP_RS05175
   KEGG R04724

3. dodecanoyl-[acyl-carrier-protein]:malonyl-[acyl-carrier-protein] C-acyltransferase (decarboxylating), EC 2.3.1.179, 2.3.1.180, 2.3.1.41
   Dodecanoyl-ACP + Malonyl-acyl-carrierprotein- => CO2 + 3-oxotetradecanoyl-acp + ACP  (cytosol)
   Genes: DP_RS14160 and DP_RS09435 and DP_RS09390 and DP_RS12195 and DP_RS14135
   KEGG R04726

4. (3R)-3-Hydroxytetradecanoyl-[acyl-carrier-protein]:NADP+ oxidoreductase, EC 1.1.1.100, 2.3.1.85, 2.3.1.86
   NADP + HMA <=> NADPH + 3-oxotetradecanoyl-acp  (cytosol)
   Genes: DP_RS14145 and DP_RS09425 and DP_RS12215
   KEGG R04566

5. [Acyl-carrier-protein] acetyltransferase
   CoA + H+ + hexadecanoyl-acp <=> Palmitoyl-CoA + ACP  (cytosol)
   Genes: DP_RS12965

6. Malonyl-CoA:[acyl-carrier-protein] S-malonyltransferase, EC 2.3.1.39, 2.3.1.85, 2.3.1.86
   H+ + Malonyl-CoA + ACP <=> CoA + Malonyl-acyl-carrierprotein-  (cytosol)
   Genes: DP_RS12965
   KEGG R01626

7. butyryl-[acyl-carrier protein]:malonyl-[acyl-carrier-protein] C-acyltransferase (decarboxylating), EC 2.3.1.179, 2.3.1.180, 2.3.1.41
   Butyryl-ACP + Malonyl-acyl-carrierprotein- => CO2 + 3-Oxohexanoyl-[acp] + ACP  (cytosol)
   Genes: DP_RS14160 and DP_RS09435 and DP_RS09390 and DP_RS12195 and DP_RS14135
   KEGG R04952

8. (3R)-3-Hydroxyhexanoyl-[acyl-carrier-protein]:NADP+ oxidoreductase, EC 1.1.1.100, 2.3.1.85, 2.3.1.86
   NADP + D-3-Hydroxyhexanoyl-[acp] <=> NADPH + 3-Oxohexanoyl-[acp]  (cytosol)
   Genes: DP_RS14145 and DP_RS09425 and DP_RS12215
   KEGG R04953

9. acetyl-CoA:[acyl-carrier-protein] S-acetyltransferase, EC 2.3.1.179, 2.3.1.180, 2.3.1.38
   Acetyl-CoA + ACP <=> CoA + Acetyl-ACP  (cytosol)
   Genes: DP_RS14160 and DP_RS09435 and DP_RS09390 and DP_RS12195 and DP_RS14135
   KEGG R01624

10. Acyl-[acyl-carrier-protein]:malonyl-[acyl-carrier-protein] C-acyltransferase (decarboxylating), EC 2.3.1.179, 2.3.1.180, 2.3.1.41
   Malonyl-acyl-carrierprotein- + Acetyl-ACP => CO2 + Acetoacetyl-ACP + ACP  (cytosol)
   Genes: DP_RS14160 and DP_RS09435 and DP_RS09390 and DP_RS12195 and DP_RS14135
   KEGG R04355

11. (3R)-3-Hydroxybutanoyl-[acyl-carrier protein]:NADP+ oxidoreductase, EC 1.1.1.100, 2.3.1.85, 2.3.1.86
   NADP + (R)-3-Hydroxybutanoyl-[acyl-carrier protein] <=> NADPH + Acetoacetyl-ACP  (cytosol)
   Genes: DP_RS14145 and DP_RS09425 and DP_RS12215
   KEGG R04533

12. fatty-acyl-ACP synthase (n-C14:0ACP), mitochondrial
   H2O + 2 NADP + CO2 + Myristoyl-ACP + ACP => 2 NADPH + 2 H+ + Dodecanoyl-ACP + Malonyl-acyl-carrierprotein-  (cytosol)

13. hexanoyl-[acyl-carrier protein]:malonyl-[acyl-carrier-protein] C-acyltransferase (decarboxylating), EC 2.3.1.179, 2.3.1.180, 2.3.1.41
   H+ + Hexanoyl-ACP + Malonyl-acyl-carrierprotein- => CO2 + 3-oxooctanoyl-acp + ACP  (cytosol)
   Genes: DP_RS14160 and DP_RS09435 and DP_RS09390 and DP_RS12195 and DP_RS14135
   KEGG R04957

14. (3R)-3-Hydroxyoctanoyl-[acyl-carrier-protein]:NADP+ oxidoreductase, EC 1.1.1.100, 2.3.1.85, 2.3.1.86
   NADP + (R)-3-Hydroxyoctanoyl-[acyl-carrier protein] <=> NADPH + H+ + 3-oxooctanoyl-acp  (cytosol)
   Genes: DP_RS14145 and DP_RS09425 and DP_RS12215
   KEGG R04536

15. Decanoyl-[acyl-carrier protein]:malonyl-[acyl-carrier-protein] C-acyltransferase (decarboxylating), EC 2.3.1.179, 2.3.1.180, 2.3.1.41
   Decanoyl-ACP + Malonyl-acyl-carrierprotein- => CO2 + 3-oxododecanoyl-acp + ACP  (cytosol)
   Genes: DP_RS14160 and DP_RS09435 and DP_RS09390 and DP_RS12195 and DP_RS14135
   KEGG R04963

16. (3R)-3-Hydroxydodecanoyl-[acyl-carrier-protein]:NADP+ oxidoreductase, EC 1.1.1.100, 2.3.1.85, 2.3.1.86
   NADP + D-3-Hydroxydodecanoyl-[acp] <=> NADPH + 3-oxododecanoyl-acp  (cytosol)
   Genes: DP_RS14145 and DP_RS09425 and DP_RS12215
   KEGG R04964

17. Tetradecanoyl-[acyl-carrier protein]:malonyl-[acyl-carrier-protein] C-acyltransferase (decarboxylating), EC 2.3.1.179, 2.3.1.180, 2.3.1.41
   Myristoyl-ACP + Malonyl-acyl-carrierprotein- => CO2 + 3-oxohexadecanoyl-acp + ACP  (cytosol)
   Genes: DP_RS14160 and DP_RS09435 and DP_RS09390 and DP_RS12195 and DP_RS14135
   KEGG R04968

18. (3R)-3-Hydroxypalmitoyl-[acyl-carrier-protein]:NADP+ oxidoreductase, EC 1.1.1.100, 2.3.1.85, 2.3.1.86
   NADP + R-3-hydroxypalmitoyl-acyl-carrierprotein- <=> NADPH + 3-oxohexadecanoyl-acp  (cytosol)
   Genes: DP_RS14145 and DP_RS09425 and DP_RS12215
   KEGG R04543

19. Octanoyl-[acyl-carrier protein]:malonyl-[acyl-carrier-protein] C-acyltransferase (decarboxylating), EC 2.3.1.179, 2.3.1.180, 2.3.1.41
   Octanoyl-ACP + Malonyl-acyl-carrierprotein- => CO2 + 3-oxodecanoyl-acp + ACP  (cytosol)
   Genes: DP_RS14160 and DP_RS09435 and DP_RS09390 and DP_RS12195 and DP_RS14135
   KEGG R04960

20. (3R)-3-Hydroxydecanoyl-[acyl-carrier-protein]:NADP+ oxidoreductase, EC 1.1.1.100, 2.3.1.85, 2.3.1.86
   NADP + (R)-3-Hydroxydecanoyl-[acyl-carrier protein] <=> NADPH + H+ + 3-oxodecanoyl-acp  (cytosol)
   Genes: DP_RS14145 and DP_RS09425 and DP_RS12215
   KEGG R04534

21. Decanoyl-[acyl-carrier protein]:malonyl-CoA C-acyltransferase(decarboxylating, oxoacyl- and enoyl-reducing), EC 1.3.1.9, 2.3.1.86
   NADH + 2 H+ + (2E)-Decenoyl-[acp] => NAD + Decanoyl-ACP  (cytosol)
   Genes: DP_RS04645 and DP_RS05175
   KEGG R04961

22. Butyryl-[acyl-carrier protein]:malonyl-CoA C-acyltransferase(decarboxylating, oxoacyl- and enoyl-reducing), EC 1.3.1.9, 2.3.1.86
   NADH + 2 H+ + But-2-enoyl-[acyl-carrier protein] => NAD + Butyryl-ACP  (cytosol)
   Genes: DP_RS04645 and DP_RS05175
   KEGG R04429

23. rxn07579, EC 1.3.1.-, 1.3.1.9
   NADH + H+ + (2E)-Octadecenoyl-[acp] <=> NAD + Stearoyl-[acyl-carrier protein]  (cytosol)
   Genes: DP_RS04645 and DP_RS05175
   KEGG R07765

24. fatty-acid--CoA ligase (hexadecenoate), peroxisomal
   ATP + CoA + hexadecenoate => PPi + AMP + Hexadecenoyl-CoA  (cytosol)
   Genes: DP_RS06760 and DP_RS02765 and DP_RS00425 and DP_RS06065 and DP_RS00310

25. Octanoyl-[acyl-carrier protein]:malonyl-CoA C-acyltransferase(decarboxylating, oxoacyl- and enoyl-reducing), EC 1.3.1.9, 2.3.1.86
   NADH + H+ + (2E)-Octenoyl-[acp] => NAD + Octanoyl-ACP  (cytosol)
   Genes: DP_RS04645 and DP_RS05175
   KEGG R04958

26. Palmitate:CoA ligase (AMP-forming), EC 6.2.1.3
   ATP + CoA + Palmitate => PPi + AMP + H+ + Palmitoyl-CoA  (cytosol)
   Genes: DP_RS06760 and DP_RS02765 and DP_RS00425 and DP_RS06065 and DP_RS00310
   KEGG R01280

27. Hexadecanoyl-[acyl-carrier protein]:malonyl-CoA C-acyltransferase(decarboxylating, oxoacyl- and enoyl-reducing), EC 1.3.1.9, 2.3.1.86
   NADH + H+ + (2E)-Hexadecenoyl-[acp] => NAD + hexadecanoyl-acp  (cytosol)
   Genes: DP_RS04645 and DP_RS05175
   KEGG R04969

28. Tetradecanoyl-[acyl-carrier protein]:malonyl-CoA C-acyltransferase(decarboxylating, oxoacyl- and enoyl-reducing), EC 1.3.1.9, 2.3.1.86
   NADH + 2 H+ + (2E)-Tetradecenoyl-[acp] => NAD + Myristoyl-ACP  (cytosol)
   Genes: DP_RS04645 and DP_RS05175
   KEGG R04966

29. Hexanoyl-[acyl-carrier protein]:malonyl-CoA C-acyltransferase(decarboxylating, oxoacyl- and enoyl-reducing), EC 1.3.1.9, 2.3.1.86
   NADH + H+ + (2E)-Hexenoyl-[acp] => NAD + Hexanoyl-ACP  (cytosol)
   Genes: DP_RS04645 and DP_RS05175
   KEGG R04955